A KEGG organism pathway
Organism: Labrenzia sp. PHM005 (Prokaryotes > Bacteria > Alphaproteobacteria > Labrenzia)
Genes are placed on KEGG's reference pathway by orthology. The organism may not use every step.

[Reaction sequence 1]
(1) Hydroxyproline <=> cis-4-Hydroxy-D-proline (R03296, EC 5.1.1.8). Catalysed by 4-hydroxyproline epimerase: FJ695_09480.
(2) cis-4-Hydroxy-D-proline => 1-Pyrroline-4-hydroxy-2-carboxylate. cis-4-Hydroxy-D-proline + Acceptor <=> 1-Pyrroline-4-hydroxy-2-carboxylate + Reduced acceptor (R11428, EC 1.5.99.-). Catalysed by D-hydroxyproline dehydrogenase subunit gamma: FJ695_09245.
(3) 1-Pyrroline-4-hydroxy-2-carboxylate => 2,5-Dioxopentanoate. 1-Pyrroline-4-hydroxy-2-carboxylate + H2O <=> 2,5-Dioxopentanoate + Ammonia (R02280, EC 3.5.4.22). Catalysed by 1-pyrroline-4-hydroxy-2-carboxylate deaminase: FJ695_09485.
(4) 2,5-Dioxopentanoate => 2-Oxoglutarate. 2,5-Dioxopentanoate + NADP+ + H2O <=> 2-Oxoglutarate + NADPH + H+ (R00264, EC 1.2.1.26). Catalysed by 2,5-dioxopentanoate dehydrogenase: FJ695_10565, FJ695_15975, FJ695_16465.

[Further reactions]
* D-Arginine => 5-Guanidino-2-oxopentanoate. D-Arginine + Acceptor + H2O <=> 5-Guanidino-2-oxopentanoate + Ammonia + Reduced acceptor (R11018, EC 1.4.99.6). Catalysed by D-arginine dehydrogenase: FJ695_25050.
* D-Ornithine <=> 5-Amino-2-oxopentanoic acid. D-Ornithine + 2-Oxo acid <=> 5-Amino-2-oxopentanoic acid + D-Amino acid (R02459, EC 2.6.1.21). Catalysed by D-alanine transaminase: FJ695_18885.
* D-Arginine <=> 5-Guanidino-2-oxopentanoate. D-Arginine + 2-Oxo acid <=> 5-Guanidino-2-oxopentanoate + D-Amino acid (R02924, EC 2.6.1.21). Catalysed by D-alanine transaminase: FJ695_18885.
* L-Alanine <=> D-Alanine (R00401, EC 5.1.1.1). Catalysed by alanine racemase: alr (FJ695_20520).
* D-Alanine <=> Pyruvate. D-Alanine + 2-Oxoglutarate <=> Pyruvate + D-Glutamate (R01148, EC 2.6.1.21). Catalysed by D-alanine transaminase: FJ695_18885.
* D-Alanine => D-Alanyl-D-alanine. ATP + 2 D-Alanine <=> ADP + Orthophosphate + D-Alanyl-D-alanine (R01150, EC 6.3.2.4). Catalysed by D-alanine-D-alanine ligase: FJ695_12615.
* D-Alanine <=> Pyruvate. D-Amino acid + Pyruvate <=> 2-Oxo acid + D-Alanine (R01344, EC 2.6.1.21). Catalysed by D-alanine transaminase: FJ695_18885.
* L-Aspartate <=> D-Aspartate (R00491, EC 5.1.1.13). Catalysed by aspartate racemase: FJ695_13755.
* D-Glutamine => D-Glutamate. D-Glutamine + H2O <=> D-Glutamate + Ammonia (R01579, EC 3.5.1.2). Catalysed by glutaminase: FJ695_01910; phosphoribosylformylglycinamidine synthase subunit PurQ / glutaminase: purQ (FJ695_14185).
* D-Glutamate => UDP-N-acetylmuramoyl-L-alanyl-D-glutamate. ATP + UDP-N-acetylmuramoyl-L-alanine + D-Glutamate <=> ADP + Orthophosphate + UDP-N-acetylmuramoyl-L-alanyl-D-glutamate (R02783, EC 6.3.2.9). Catalysed by UDP-N-acetylmuramoylalanine--D-glutamate ligase: FJ695_12590.
* D-Glutamate => N-Acetyl-D-glutamate. D-Glutamate + Acetyl-CoA <=> N-Acetyl-D-glutamate + CoA (R13096, EC 2.3.1.-). Catalysed by D-glutamate N-acetyltransferase: FJ695_13315.
* N-Acetyl-D-glutamate <=> N-Acetyl-L-glutamate (R13097, EC 5.1.1.25). Catalysed by L-Ala-D/L-Glu epimerase / N-acetyl-D-glutamate racemase: FJ695_13310.
* L-Glutamate <=> D-Glutamate (R00260, EC 5.1.1.3). Catalysed by glutamate racemase: FJ695_14060.
* D-Phenylalanine => Phenylpyruvate. D-Phenylalanine + H2O + Quinone <=> Phenylpyruvate + Ammonia + Hydroquinone (R01374, EC 1.4.5.1). Catalysed by D-amino-acid dehydrogenase: FJ695_10295.
* D-Phenylalanine <=> Phenylpyruvate. D-Phenylalanine + 2-Oxoglutarate <=> Phenylpyruvate + D-Glutamate (R01582, EC 2.6.1.21). Catalysed by D-alanine transaminase: FJ695_18885.
* LL-2,6-Diaminoheptanedioate <=> meso-2,6-Diaminoheptanedioate (R02735, EC 5.1.1.7). Catalysed by diaminopimelate epimerase: FJ695_04385.
* meso-2,6-Diaminoheptanedioate => L-Lysine. meso-2,6-Diaminoheptanedioate <=> L-Lysine + CO2 (R00451, EC 4.1.1.20). Catalysed by diaminopimelate decarboxylase: lysA (FJ695_05135).
* D-Lysine => 6-Amino-2-oxohexanoate. D-Lysine + 2-Oxo acid <=> 6-Amino-2-oxohexanoate + D-Amino acid (R02851, EC 2.6.1.21). Catalysed by D-alanine transaminase: FJ695_18885.

[Compounds on the reference map, across all species]
Pyruvate; L-Glutamate; 2-Oxoglutarate; Oxaloacetate; Glycine; L-Alanine; L-Lysine; L-Aspartate; L-Arginine; L-Glutamine; L-Serine; L-Methionine; L-Ornithine; L-Phenylalanine; Acetaldehyde; L-Cysteine; D-Alanine; Putrescine; L-Histidine; L-Proline; Phenylpyruvate; L-Threonine; D-Glutamate; D-Aspartate; 5-Aminopentanoate; 2,5-Dioxopentanoate; D-Ornithine; N-Acetyl-L-glutamate; LL-2,6-Diaminoheptanedioate; meso-2,6-Diaminoheptanedioate; UDP-N-acetylmuramoyl-L-alanyl-D-glutamate; D-Lysine; D-Serine; D-Proline; D-Arginine; D-Cysteine; D-Glutamine; D-Threonine; D-Methionine; D-Alanyl-D-alanine; 5-Amino-2-oxopentanoic acid; Hydroxyproline; 4-Methylthio-2-oxobutanoic acid; Bacitracin; Cadaverine; D-Lombricine; 5-Oxo-D-proline; D-Phenylalanine; N-Phospho-D-lombricine; 6-Amino-2-oxohexanoate; 2-Amino-4-oxopentanoic acid; cis-4-Hydroxy-D-proline; 1-Pyrroline-2-carboxylate; 5-Guanidino-2-oxopentanoate; 5-D-Glutamyl-D-glutamyl-peptide; (2R,4S)-2,4-Diaminopentanoate; O-D-Alanyl-poly(ribitol phosphate); 1-Pyrroline-4-hydroxy-2-carboxylate; D-Alanyl-alanyl-poly(glycerolphosphate); (2R,5S)-2,5-Diaminohexanoate; N-Acetyl-D-phenylalanine; 2-Amino-5-oxohexanoate; Linatine; 2-Oxo-4-hydroxy-5-aminovalerate; Pyrrole-2-carboxylate; D-Histidine; Staphylopine; (2S)-2-Amino-4-{[(1R)-1-carboxy-2-(1H-imidazol-4-yl)ethyl]amino}butanoate; N-Acetyl-D-glutamate

Name of this pathway: D-Amino acid metabolism - Labrenzia sp. PHM005
KEGG pathway labp00470
Class: Metabolism > Metabolism of other amino acids

[Related pathways]
* Glycolysis / Gluconeogenesis; Citrate cycle (TCA cycle); Alanine, aspartate and glutamate metabolism; Glycine, serine and threonine metabolism; Cysteine and methionine metabolism; Lysine biosynthesis; Lysine degradation; Arginine and proline metabolism; Histidine metabolism; Phenylalanine metabolism; Peptidoglycan biosynthesis; Pyruvate metabolism
